One subsystem of AAA278I18Balanced (celawson87/reverseEcology), a genome-scale metabolic model of an organism or community that the file does not name: 3 reactions and 1 gene.

1. ATP:(d)GMP phosphotransferase, EC 2.7.4.8
   ATP + GMP <-> ADP + GDP  (cytoplasm)
   Genes: kb|g.236175.CDS.118

2. guanylate kinase (GMP:dATP), EC 2.7.4.8
   GMP + dATP <-> dADP + GDP  (cytoplasm)
   Genes: kb|g.236175.CDS.118

3. ATP:(d)GMP phosphotransferase, EC 2.7.4.12, 2.7.4.8
   ATP + dGMP <-> ADP + dGDP  (cytoplasm)
   Genes: kb|g.236175.CDS.118

Subsystem: MLST|Purine conversions